Aliivibrio_salmonicida_A_A25_bc69__testmultiplegenomes_RAST_fbamodel_SEED_model (TheMEMOLab/SalmonMicrobialGenomeAtlas_SMGA), a genome-scale metabolic model of Aliivibrio salmonicida: subsystems with one or two reactions
The model file names no subsystems; reactions are grouped by the subsystem or pathway that their identifiers have in BiGG, VMH, KEGG or MetaCyc, so a group may be only a fragment of its pathway.

glycerol-3-phosphate to cytochrome bo oxidase electron transfer
- Glycerol-3-phosphate + Ubiquinone-8 → Glycerone-phosphate + Ubiquinol-8 in the cytosol_0. sn glycerol 3 phosphate ubiquinone 8 oxidoreductase (EC 1.1.5.3, 1.1.99.5), encoded by (Aliivibrio_salmonicida_A_A25_bc69__testmultiplegenomes.RAST.CDS.3414 or Aliivibrio_salmonicida_A_A25_bc69__testmultiplegenomes.RAST.CDS.3413) or Aliivibrio_salmonicida_A_A25_bc69__testmultiplegenomes.RAST.CDS.3408 or (Aliivibrio_salmonicida_A_A25_bc69__testmultiplegenomes.RAST.CDS.3407 and Aliivibrio_salmonicida_A_A25_bc69__testmultiplegenomes.RAST.CDS.3406).
- Glycerol-3-phosphate + 2-Demethylmenaquinone 8 → Glycerone-phosphate + 2-Demethylmenaquinol 8 in the cytosol_0. anaerobic glycerol 3 phosphate dehydrogenase (EC 1.1.5.3, 1.1.99.5), encoded by (Aliivibrio_salmonicida_A_A25_bc69__testmultiplegenomes.RAST.CDS.3413 or Aliivibrio_salmonicida_A_A25_bc69__testmultiplegenomes.RAST.CDS.3414) or (Aliivibrio_salmonicida_A_A25_bc69__testmultiplegenomes.RAST.CDS.3406 and Aliivibrio_salmonicida_A_A25_bc69__testmultiplegenomes.RAST.CDS.3407).

(aminomethyl)phosphonate degradation
- H2O + PPi → 2 Phosphate + H+ in the cytosol_0. diphosphate phosphohydrolase (EC 3.6.1.1), encoded by Aliivibrio_salmonicida_A_A25_bc69__testmultiplegenomes.RAST.CDS.2943.

Taurine and hypotaurine metabolism
- ATP + Acetate ⇌ ADP + Acetylphosphate in the cytosol_0. ATP:acetate phosphotransferase (EC 2.7.2.1, 2.7.2.15), encoded by Aliivibrio_salmonicida_A_A25_bc69__testmultiplegenomes.RAST.CDS.1995 or Aliivibrio_salmonicida_A_A25_bc69__testmultiplegenomes.RAST.CDS.4297.
- Phosphate + Acetyl-CoA ⇌ CoA + Acetylphosphate in the cytosol_0. acetyl CoA phosphate acetyltransferase (EC 2.3.1.8), encoded by Aliivibrio_salmonicida_A_A25_bc69__testmultiplegenomes.RAST.CDS.1996.

glycerol degradation I
- Glycerol [cytosol_0] ⇌ Glycerol [extracellular_0]. glycerol transport in/out via diffusion reversible, encoded by Aliivibrio_salmonicida_A_A25_bc69__testmultiplegenomes.RAST.CDS.3418 or Aliivibrio_salmonicida_A_A25_bc69__testmultiplegenomes.RAST.CDS.3417.

Carbon fixation pathways in prokaryotes
- NADPH + Acrylyl-CoA ⇌ NADP + Propionyl-CoA in the cytosol_0. propanoyl CoA NADP plus 2 oxidoreductase (EC 1.3.1.-, 1.3.1.84), encoded by Aliivibrio_salmonicida_A_A25_bc69__testmultiplegenomes.RAST.CDS.14.
- FAD + Succinate + H+ → Fumarate + FADH2 in the cytosol_0. Succinate:(acceptor) oxidoreductase (EC 1.3.99.1), encoded by Aliivibrio_salmonicida_A_A25_bc69__testmultiplegenomes.RAST.CDS.831 or Aliivibrio_salmonicida_A_A25_bc69__testmultiplegenomes.RAST.CDS.830 or Aliivibrio_salmonicida_A_A25_bc69__testmultiplegenomes.RAST.CDS.2619 or Aliivibrio_salmonicida_A_A25_bc69__testmultiplegenomes.RAST.CDS.2620.

superoxide radicals degradation
- O2 + H2O2 → 2 H+ + 2 O2- in the cytosol_0. Superoxide:superoxide oxidoreductase (EC 1.15.1.1), encoded by (Aliivibrio_salmonicida_A_A25_bc69__testmultiplegenomes.RAST.CDS.3270 or Aliivibrio_salmonicida_A_A25_bc69__testmultiplegenomes.RAST.CDS.3248) or Aliivibrio_salmonicida_A_A25_bc69__testmultiplegenomes.RAST.CDS.1898.

ATP biosynthesis
- ADP [cytosol_0] + Phosphate [cytosol_0] + 4 H+ [extracellular_0] ⇌ H2O [cytosol_0] + ATP [cytosol_0] + 3 H+ [cytosol_0]. F1 ATPase (EC 3.6.3.14, 7.1.2.2), encoded by Aliivibrio_salmonicida_A_A25_bc69__testmultiplegenomes.RAST.CDS.2839 or Aliivibrio_salmonicida_A_A25_bc69__testmultiplegenomes.RAST.CDS.2840 or (Aliivibrio_salmonicida_A_A25_bc69__testmultiplegenomes.RAST.CDS.2835 and Aliivibrio_salmonicida_A_A25_bc69__testmultiplegenomes.RAST.CDS.2838 and Aliivibrio_salmonicida_A_A25_bc69__testmultiplegenomes.RAST.CDS.2836 and Aliivibrio_salmonicida_A_A25_bc69__testmultiplegenomes.RAST.CDS.2842 and Aliivibrio_salmonicida_A_A25_bc69__testmultiplegenomes.RAST.CDS.2834 and Aliivibrio_salmonicida_A_A25_bc69__testmultiplegenomes.RAST.CDS.2837) or Aliivibrio_salmonicida_A_A25_bc69__testmultiplegenomes.RAST.CDS.2841.

superpathway of methylglyoxal degradation
- D-Lactate + Ubiquinone-8 → Pyruvate + Ubiquinol-8 in the cytosol_0. D-lactate dehydrogenase (EC 1.1.-.-, 1.1.2.4, 1.1.5.-), encoded by Aliivibrio_salmonicida_A_A25_bc69__testmultiplegenomes.RAST.CDS.1763.

aerobic respiration I (cytochrome c)
- NADH + H+ + Ubiquinone-8 → NAD + Ubiquinol-8 in the cytosol_0. dihydronicotinamide adenine dinucleotide coenzyme Q reductase (EC 1.6.5.2, 1.6.5.3, 1.6.5.9), encoded by (Aliivibrio_salmonicida_A_A25_bc69__testmultiplegenomes.RAST.CDS.1622 or Aliivibrio_salmonicida_A_A25_bc69__testmultiplegenomes.RAST.CDS.2329) or Aliivibrio_salmonicida_A_A25_bc69__testmultiplegenomes.RAST.CDS.1837.
- Succinate + Ubiquinone-8 → Fumarate + Ubiquinol-8 in the cytosol_0. fumarate reductase complex ie FRD involved in anaerobic respiration repressed in aerobic respiration (EC 1.3.5.1, 1.3.99.1), encoded by Aliivibrio_salmonicida_A_A25_bc69__testmultiplegenomes.RAST.CDS.2617 or (Aliivibrio_salmonicida_A_A25_bc69__testmultiplegenomes.RAST.CDS.830 and Aliivibrio_salmonicida_A_A25_bc69__testmultiplegenomes.RAST.CDS.831 and Aliivibrio_salmonicida_A_A25_bc69__testmultiplegenomes.RAST.CDS.2620 and Aliivibrio_salmonicida_A_A25_bc69__testmultiplegenomes.RAST.CDS.2619) or Aliivibrio_salmonicida_A_A25_bc69__testmultiplegenomes.RAST.CDS.833 or Aliivibrio_salmonicida_A_A25_bc69__testmultiplegenomes.RAST.CDS.832 or Aliivibrio_salmonicida_A_A25_bc69__testmultiplegenomes.RAST.CDS.2618.

sedoheptulose bisphosphate bypass
- ATP + Sedoheptulose7-phosphate → ADP + H+ + Sedoheptulose 1,7-bisphosphate in the cytosol_0. ATP:Sedoheptulose 7-phosphate 1-phosphotransferase (EC 2.7.1.11), encoded by Aliivibrio_salmonicida_A_A25_bc69__testmultiplegenomes.RAST.CDS.2623.

pentose phosphate pathway (oxidative branch) I
- NADP + D-glucose-6-phosphate → NADPH + H+ + 6-phospho-D-glucono-1-5-lactone in the cytosol_0. D glucose 6 phosphate NADP plus 1 oxidoreductase (EC 1.1.1.363, 1.1.1.49), encoded by Aliivibrio_salmonicida_A_A25_bc69__testmultiplegenomes.RAST.CDS.2994.

methanogenesis from H2 and CO2
- H2O + Formyl-methanofurans + 2 Oxidizedferredoxin ⇌ CO2 + H+ + Methanofurans + 2 Reducedferredoxin in the cytosol_0. rxn46184_c0 (EC 1.2.7.12), encoded by Aliivibrio_salmonicida_A_A25_bc69__testmultiplegenomes.RAST.CDS.2288 or Aliivibrio_salmonicida_A_A25_bc69__testmultiplegenomes.RAST.CDS.967.

Biosynthesis of siderophore group nonribosomal peptides
- H2O + Isochorismate → Pyruvate + 2,3-Dihydroxy-2,3-dihydrobenzoate in the cytosol_0. Isochorismate pyruvate-hydrolase (EC 3.3.2.1), encoded by Aliivibrio_salmonicida_A_A25_bc69__testmultiplegenomes.RAST.CDS.3879.

S-adenosyl-L-methionine cycle I
- S-Ribosylhomocysteine → Homocysteine + 4-5-dihydroxy-2-3-pentanedione in the cytosol_0. S ribosylhomocysteine lyase (EC 4.4.1.21), encoded by Aliivibrio_salmonicida_A_A25_bc69__testmultiplegenomes.RAST.CDS.534.

superpathway of (Kdo)2-lipid A biosynthesis
- D-Arabinose5-phosphate ⇌ D-Ribulose5-phosphate in the cytosol_0. D arabinose 5 phosphate aldose ketose isomerase (EC 5.3.1.13), encoded by Aliivibrio_salmonicida_A_A25_bc69__testmultiplegenomes.RAST.CDS.378.

Lipid A-core biosynthesis (E. coli K-12)
- 3 H+ + kdo2-lipid a + ADP-L-glycero-D-manno-heptose ⇌ ADP + heptosyl-kdo2-lipidA in the cytosol_0. heptosyltransferase I (LPS core synthesis) (EC 2.4.-.-), encoded by Aliivibrio_salmonicida_A_A25_bc69__testmultiplegenomes.RAST.CDS.125.
- ADP-L-glycero-D-manno-heptose + heptosyl-kdo2-lipidA ⇌ ADP + heptosyl-heptosyl-kdo2-lipidA in the cytosol_0. heptosyltransferase II (LPS core synthesis) (EC 2.-.-.-), encoded by Aliivibrio_salmonicida_A_A25_bc69__testmultiplegenomes.RAST.CDS.136.

spermine and spermidine degradation I
- Acetyl-CoA + Spermidine → CoA + H+ + N1-Acetylspermidine in the cytosol_0. Spermidine acetyltransferase (EC 2.3.1.57), encoded by Aliivibrio_salmonicida_A_A25_bc69__testmultiplegenomes.RAST.CDS.3364.

Inositol phosphate metabolism
- H2O + Inositol 1-phosphate → Phosphate + L-Inositol in the cytosol_0. 1D myo Inositol 1 phosphate phosphohydrolase (EC 3.1.3.25), encoded by Aliivibrio_salmonicida_A_A25_bc69__testmultiplegenomes.RAST.CDS.605.
- H2O + Inositol 4-phosphate → Phosphate + L-Inositol in the cytosol_0. 1D myo Inositol 4 phosphate phosphohydrolase (EC 3.1.3.25), encoded by Aliivibrio_salmonicida_A_A25_bc69__testmultiplegenomes.RAST.CDS.605.

sporopollenin precursors biosynthesis
- H2O + Lauroyl-CoA → CoA + H+ + ddca in the cytosol_0. lauroyl CoA hydrolase (EC 3.1.2.2), encoded by Aliivibrio_salmonicida_A_A25_bc69__testmultiplegenomes.RAST.CDS.1012.

Cyanoamino acid metabolism
- L-Glutamate + L-3-Cyanoalanine ⇌ H2O + gamma-Glutamyl-beta-cyanoalanine in the cytosol_0. (5-Glutamyl)-peptide:amino-acid 5-glutamyltransferase (EC 2.3.2.2), encoded by Aliivibrio_salmonicida_A_A25_bc69__testmultiplegenomes.RAST.CDS.3679.

Phosphonate and phosphinate metabolism
- Pyruvate + Ciliatine ⇌ L-Alanine + Phosphonoacetaldehyde in the cytosol_0. (2-Aminoethyl)phosphonate:pyruvate aminotransferase (EC 2.6.1.37), encoded by Aliivibrio_salmonicida_A_A25_bc69__testmultiplegenomes.RAST.CDS.4129.
- H2O + Phosphonoacetaldehyde → Phosphate + H+ + Acetaldehyde in the cytosol_0. 2-Phosphonoacetaldehyde phosphonohydrolase (EC 3.11.1.1), encoded by Aliivibrio_salmonicida_A_A25_bc69__testmultiplegenomes.RAST.CDS.4127.

L-lysine biosynthesis I
- Pyruvate + L-Aspartate4-semialdehyde → 2 H2O + H+ + Dihydrodipicolinate in the cytosol_0. L Aspartate 4 semialdehyde hydro lyase adding pyruvate and cyclizing (EC 4.2.1.52), encoded by Aliivibrio_salmonicida_A_A25_bc69__testmultiplegenomes.RAST.CDS.2218.

superpathway of phospholipid biosynthesis I (bacteria)
- Glycerol-3-phosphate + strcoa → CoA + 1-octadecanoyl-sn-glycerol 3-phosphate in the cytosol_0. acyl CoA sn glycerol 3 phosphate 1 O acyltransferase (EC 2.3.1.15), encoded by Aliivibrio_salmonicida_A_A25_bc69__testmultiplegenomes.RAST.CDS.2717.

Tyrosine metabolism
- 5-Carboxymethyl-2-hydroxymuconate ⇌ 5-Carboxy-2-oxohept-3-enedioate in the cytosol_0. 5 Carboxymethyl 2 hydroxymuconate delta2 delta4 2 oxo delta3 isomerase (EC 5.3.3.10), encoded by Aliivibrio_salmonicida_A_A25_bc69__testmultiplegenomes.RAST.CDS.176.

rubber biosynthesis
- Isopentenyldiphosphate + Farnesyldiphosphate → PPi + H+ + trans,trans,cis-Geranylgeranyl diphosphate in the cytosol_0. Farnesyl diphosphate Isopentenyl diphosphate farnesyl cistransferase (EC 2.5.1.-), encoded by Aliivibrio_salmonicida_A_A25_bc69__testmultiplegenomes.RAST.CDS.2258.

glycerol degradation V
- Phosphoenolpyruvate + Glycerone ⇌ Pyruvate + Glycerone-phosphate in the cytosol_0. Phosphoenolpyruvate:glycerone phosphotransferase (EC 2.7.1.121), encoded by Aliivibrio_salmonicida_A_A25_bc69__testmultiplegenomes.RAST.CDS.2194.

formaldehyde oxidation II (glutathione-dependent)
- NADP + S-(Hydroxymethyl)glutathione ⇌ NADPH + H+ + S-Formylglutathione in the cytosol_0. S-(hydroxymethyl)glutathione:NADP+ oxidoreductase (EC 1.1.1.284), encoded by Aliivibrio_salmonicida_A_A25_bc69__testmultiplegenomes.RAST.CDS.632.

heterolactic fermentation
- NAD + 6-Phospho-D-gluconate → NADH + CO2 + D-Ribulose5-phosphate in the cytosol_0. rxn11040 (EC 1.1.1.343, 1.1.1.44), encoded by Aliivibrio_salmonicida_A_A25_bc69__testmultiplegenomes.RAST.CDS.2996.

adenosylcobalamin biosynthesis II (aerobic)
- S-Adenosyl-L-methionine + UroporphyrinogenIII ⇌ S-Adenosyl-homocysteine + H+ + Precorrin 1 in the cytosol_0. S-adenosyl-L-methionine:uroporphyrinogen-III C-methyltransferase (EC 2.1.1.107), encoded by Aliivibrio_salmonicida_A_A25_bc69__testmultiplegenomes.RAST.CDS.787.
- S-Adenosyl-L-methionine + Precorrin 1 ⇌ S-Adenosyl-homocysteine + Precorrin 2 in the cytosol_0. S-adenosyl-L-methionine:precorrin-1 C-methyltransferase (EC 2.1.1.107), encoded by Aliivibrio_salmonicida_A_A25_bc69__testmultiplegenomes.RAST.CDS.787.

D-Alanine metabolism
- L-Alanine ⇌ D-Alanine in the cytosol_0. alanine racemase (EC 5.1.1.1), encoded by Aliivibrio_salmonicida_A_A25_bc69__testmultiplegenomes.RAST.CDS.269 or Aliivibrio_salmonicida_A_A25_bc69__testmultiplegenomes.RAST.CDS.1054.
- ATP + 2 D-Alanine → ADP + Phosphate + H+ + Ala-Ala in the cytosol_0. D-AlanineD-Alanine ligase (ADP-forming) (EC 6.3.2.4), encoded by Aliivibrio_salmonicida_A_A25_bc69__testmultiplegenomes.RAST.CDS.3046 or Aliivibrio_salmonicida_A_A25_bc69__testmultiplegenomes.RAST.CDS.3047.

Butanoate metabolism
- ATP + CoA + Acetoacetate → PPi + AMP + H+ + Acetoacetyl-CoA in the cytosol_0. Acetoacetate:CoA ligase (AMP-forming) (EC 6.2.1.16), encoded by Aliivibrio_salmonicida_A_A25_bc69__testmultiplegenomes.RAST.CDS.519 or Aliivibrio_salmonicida_A_A25_bc69__testmultiplegenomes.RAST.CDS.2539 or Aliivibrio_salmonicida_A_A25_bc69__testmultiplegenomes.RAST.CDS.2547 or Aliivibrio_salmonicida_A_A25_bc69__testmultiplegenomes.RAST.CDS.869.

Biosynthesis of unsaturated fatty acids
- H2O + strcoa → CoA + H+ + ocdca in the cytosol_0. Stearoyl CoA hydrolase (EC 3.1.2.2), encoded by Aliivibrio_salmonicida_A_A25_bc69__testmultiplegenomes.RAST.CDS.1012.

Tryptophan metabolism
- 2-Amino-3-carboxymuconate semialdehyde → H2O + Quinolinate in the cytosol_0. rxn02989, encoded by unknown gene.

ophiobolin F biosynthesis
- Isopentenyldiphosphate + Geranylgeranyl diphosphate → PPi + H+ + pendp in the cytosol_0. geranylgeranyl diphosphate isopentenyl diphosphate transtransferase (EC 2.5.1.81), encoded by Aliivibrio_salmonicida_A_A25_bc69__testmultiplegenomes.RAST.CDS.244.

long-chain fatty acid activation
- ATP + CoA + ocdca → PPi + AMP + H+ + strcoa in the cytosol_0. acyl coenzyme A ligase (EC 6.2.1.3), encoded by Aliivibrio_salmonicida_A_A25_bc69__testmultiplegenomes.RAST.CDS.2539 or Aliivibrio_salmonicida_A_A25_bc69__testmultiplegenomes.RAST.CDS.519 or Aliivibrio_salmonicida_A_A25_bc69__testmultiplegenomes.RAST.CDS.869 or Aliivibrio_salmonicida_A_A25_bc69__testmultiplegenomes.RAST.CDS.2547.
- ATP + CoA + Myristic acid → PPi + AMP + H+ + Myristoyl-CoA in the cytosol_0. acyl coenzyme A ligase (EC 6.2.1.3), encoded by Aliivibrio_salmonicida_A_A25_bc69__testmultiplegenomes.RAST.CDS.2539 or Aliivibrio_salmonicida_A_A25_bc69__testmultiplegenomes.RAST.CDS.519 or Aliivibrio_salmonicida_A_A25_bc69__testmultiplegenomes.RAST.CDS.869 or Aliivibrio_salmonicida_A_A25_bc69__testmultiplegenomes.RAST.CDS.2547.

L-ascorbate degradation I (bacterial, anaerobic)
- L-Ascorbate [extracellular_0] + Phosphoenolpyruvate [cytosol_0] ⇌ Pyruvate [cytosol_0] + L-Ascorbate 6-phosphate [cytosol_0]. L-ascorbate transport via PEP:Pyr PTS (periplasm), encoded by Aliivibrio_salmonicida_A_A25_bc69__testmultiplegenomes.RAST.CDS.4117.

beta-Alanine metabolism
- NADH + 2 H+ + beta-Alanine ⇌ H2O + NAD + 3-Aminopropanal in the cytosol_0. 3 aminopropanal NAD plus oxidoreductase (EC 1.2.1.-, 1.2.1.19, 1.2.1.3), encoded by Aliivibrio_salmonicida_A_A25_bc69__testmultiplegenomes.RAST.CDS.1685 or Aliivibrio_salmonicida_A_A25_bc69__testmultiplegenomes.RAST.CDS.130 or Aliivibrio_salmonicida_A_A25_bc69__testmultiplegenomes.RAST.CDS.898.
- ATP + beta-Alanine + Pantoate → PPi + AMP + 2 H+ + PAN in the cytosol_0. Pantoate beta alanine ligase AMP forming (EC 6.3.2.1), encoded by Aliivibrio_salmonicida_A_A25_bc69__testmultiplegenomes.RAST.CDS.2457.

Aminobenzoate degradation
- H2O + 4-Nitrophenyl phosphate → Phosphate + PNP in the cytosol_0. 4-Nitrophenyl phosphate phosphohydrolase (EC 3.1.3.1, 3.1.3.2, 3.1.3.41), encoded by Aliivibrio_salmonicida_A_A25_bc69__testmultiplegenomes.RAST.CDS.1264 or Aliivibrio_salmonicida_A_A25_bc69__testmultiplegenomes.RAST.CDS.1694.

superpathway of histidine, purine, and pyrimidine biosynthesis
- S-Dihydroorotate + Ubiquinone-8 → Orotate + Ubiquinol-8 in the cytosol_0. S dihydroorotate quinone oxidoreductase (EC 1.3.3.1, 1.3.5.2), encoded by Aliivibrio_salmonicida_A_A25_bc69__testmultiplegenomes.RAST.CDS.1462.

9-decynoate biosynthesis
- ATP + Decanoate + ACP → PPi + AMP + H+ + Decanoyl-ACP in the cytosol_0. acyl-[acyl-carrier-protein] synthetase  (n-C10:0) (EC 6.2.1.20), encoded by Aliivibrio_salmonicida_A_A25_bc69__testmultiplegenomes.RAST.CDS.2014 or Aliivibrio_salmonicida_A_A25_bc69__testmultiplegenomes.RAST.CDS.1986.

superpathway of purine nucleotides de novo biosynthesis II
- ATP + Formate + GAR → ADP + Phosphate + H+ + N-Formyl-GAR in the cytosol_0. glycinamide ribonucleotide transformylase (EC 2.1.2.-), encoded by Aliivibrio_salmonicida_A_A25_bc69__testmultiplegenomes.RAST.CDS.1143.

thiamine diphosphate biosynthesis I (E. coli)
- 2 H+ + 4-Amino-2-methyl-5-diphosphomethylpyrimidine + (2R,5Z)-4-methyl-5-[2-(phosphonatooxy)ethylidene]-2,5-dihydro-1,3-thiazole-2-carboxylate → CO2 + PPi + Thiamine phosphate in the cytosol_0. thiamin phosphate synthase (EC 2.5.1.3), encoded by Aliivibrio_salmonicida_A_A25_bc69__testmultiplegenomes.RAST.CDS.4198 or Aliivibrio_salmonicida_A_A25_bc69__testmultiplegenomes.RAST.CDS.25.

base-degraded thiamine salvage
- H2O + H+ + (4-amino-2-methylpyrimidin-5-yl)methanaminium ⇌ NH3 + Toxopyrimidine in the cytosol_0. 4-amino-5-aminomethyl-2-methylpyrimidine aminohydrolase (EC 3.5.99.2), encoded by Aliivibrio_salmonicida_A_A25_bc69__testmultiplegenomes.RAST.CDS.4196.

thiazole biosynthesis II (aerobic bacteria)
- PPi + Adenylated-ThiS-Proteins → ATP + C-terminal Gly-Gly residue in the cytosol_0. ATP:[ThiS] adenylyltransferase (EC 2.7.7.73, 2.7.7.M15), encoded by Aliivibrio_salmonicida_A_A25_bc69__testmultiplegenomes.RAST.CDS.26.
- 2 H2O + H+ + (2R,5Z)-4-methyl-5-[2-(phosphonatooxy)ethylidene]-2,5-dihydro-1,3-thiazole-2-carboxylate + C-terminal Gly-Gly residue → 1-deoxy-D-xylulose5-phosphate + Iminoglycine + C-terminal Gly-NH-CH(2)-C(O)SH residue in the cytosol_0. thiazole synthase (EC 2.8.1.10), encoded by Aliivibrio_salmonicida_A_A25_bc69__testmultiplegenomes.RAST.CDS.28.

bis(guanylyl molybdenum cofactor) biosynthesis
- H+ + Molybdopterin + Mo-molybdopterin ⇌ H2O + bis(molybdenum cofactor) in the cytosol_0. rxn41683_c0, encoded by Aliivibrio_salmonicida_A_A25_bc69__testmultiplegenomes.RAST.CDS.1294.
- 2 GTP + bis(molybdenum cofactor) ⇌ 2 PPi + bis(guanylyl molybdopterin) cofactor in the cytosol_0. rxn44539_c0 (EC 2.7.7.77), encoded by Aliivibrio_salmonicida_A_A25_bc69__testmultiplegenomes.RAST.CDS.1294.

L-lysine degradation VII
- H2O2 + 2-Oxo-6-aminocaproate → H2O + CO2 + 5-Aminopentanoate in the cytosol_0. RXN-8243, encoded by unknown gene.

prenylated FMNH2 biosynthesis
- FMNH2 + DMAP ⇌ Phosphate + 3,3,4,5-tetramethyl-7-[(2S,3S,4R)-2,3,4-trihydroxy-5-(phosphonatooxy)pentyl]-2,3-dihydro-1H,7H-naphtho[1,8-fg]pteridine-9,11(8H,10H)-dione in the cytosol_0. rxn46694_c0 (EC 2.5.1.129), encoded by Aliivibrio_salmonicida_A_A25_bc69__testmultiplegenomes.RAST.CDS.233.

biotin biosynthesis II
- L-Lysine + 8-Amino-7-oxononanoate ⇌ 7-8-Diaminononanoate + Allysine in the cytosol_0. L-lysine:8-amino-7-oxononanoate aminotransferase (EC 2.6.1.105), encoded by Aliivibrio_salmonicida_A_A25_bc69__testmultiplegenomes.RAST.CDS.2909 or Aliivibrio_salmonicida_A_A25_bc69__testmultiplegenomes.RAST.CDS.2908.

thiazole biosynthesis I (facultative anaerobic bacteria)
- NADPH + S-Adenosyl-L-methionine + L-Tyrosine ⇌ NADP + L-Methionine + p-Cresol + 5'-Deoxyadenosine + Iminoglycine in the cytosol_0. rxn42709_c0 (EC 4.1.99.19), encoded by Aliivibrio_salmonicida_A_A25_bc69__testmultiplegenomes.RAST.CDS.29.

guanylyl molybdenum cofactor biosynthesis
- GTP + Mo-molybdopterin ⇌ PPi + MGD in the cytosol_0. MobA (EC 2.7.7.77), encoded by Aliivibrio_salmonicida_A_A25_bc69__testmultiplegenomes.RAST.CDS.1294.

pyruvate fermentation to acetate and lactate I
- NAD + CoA + Pyruvate → NADH + CO2 + Acetyl-CoA in the cytosol_0. pyruvate:NAD+ 2-oxidoreductase (CoA-acetylating) (EC 1.2.1.-, 1.2.1.M10, 1.2.4.1), encoded by Aliivibrio_salmonicida_A_A25_bc69__testmultiplegenomes.RAST.CDS.2583 or Aliivibrio_salmonicida_A_A25_bc69__testmultiplegenomes.RAST.CDS.2466 or Aliivibrio_salmonicida_A_A25_bc69__testmultiplegenomes.RAST.CDS.2464 or Aliivibrio_salmonicida_A_A25_bc69__testmultiplegenomes.RAST.CDS.2465.

S-methyl-5'-thioadenosine degradation III
- H2O + H+ + 5-Methylthioadenosine → NH3 + 5'-Deoxy-5'-methylthioinosine in the cytosol_0. S methyl 5 thioadenosine amidohydrolase (EC 3.5.4.31), encoded by Aliivibrio_salmonicida_A_A25_bc69__testmultiplegenomes.RAST.CDS.1481 or Aliivibrio_salmonicida_A_A25_bc69__testmultiplegenomes.RAST.CDS.1609.

bis(tungstenpterin) cofactor biosynthesis
- H2O [cytosol_0] + ATP [cytosol_0] + tungstate [extracellular_0] → ADP [cytosol_0] + Phosphate [cytosol_0] + H+ [cytosol_0] + tungstate [cytosol_0]. tungstate transport via ABC system (periplasm) (EC 7.3.2.g), encoded by Aliivibrio_salmonicida_A_A25_bc69__testmultiplegenomes.RAST.CDS.1295 or Aliivibrio_salmonicida_A_A25_bc69__testmultiplegenomes.RAST.CDS.1296 or Aliivibrio_salmonicida_A_A25_bc69__testmultiplegenomes.RAST.CDS.1297.

methylerythritol phosphate pathway I
- H2O + 1-Hydroxy-2-methyl-2-butenyl 4-diphosphate + Oxidized-flavodoxins ⇌ 2 H+ + 2-C-methyl-D-erythritol2-4-cyclodiphosphate + Reduced-flavodoxins in the cytosol_0. rxn43581_c0 (EC 1.17.7.3), encoded by Aliivibrio_salmonicida_A_A25_bc69__testmultiplegenomes.RAST.CDS.620.

lipoate biosynthesis and incorporation III (Bacillus)
- Octanoyl-ACP + Gcv-H ⇌ H+ + ACP + N(6)-octanoyl-L-lysine residue in the cytosol_0. octanoyl:GcvH transferase (EC 2.3.1.181), encoded by Aliivibrio_salmonicida_A_A25_bc69__testmultiplegenomes.RAST.CDS.757.

pyoverdine I biosynthesis
- NADPH + O2 + Ornithine ⇌ H2O + NADP + (2S)-2-azaniumyl-5-(hydroxyamino)pentanoate in the cytosol_0. rxn42682_c0 (EC 1.14.13.195), encoded by Aliivibrio_salmonicida_A_A25_bc69__testmultiplegenomes.RAST.CDS.3600 or Aliivibrio_salmonicida_A_A25_bc69__testmultiplegenomes.RAST.CDS.3905.

glycogen degradation I
- Phosphate + Maltotetraose → Glucose-1-phosphate + Amylotriose in the cytosol_0. maltodextrin phosphorylase (EC 2.4.1.1), encoded by Aliivibrio_salmonicida_A_A25_bc69__testmultiplegenomes.RAST.CDS.4280.

iron reduction and absorption
- H+ + 2 Fe2+ + NAD ⇌ NADH + 2 fe3 in the cytosol_0. Fe2 plus NAD plus oxidoreductase (EC 1.16.1.7), encoded by unknown gene.